Peptide metabolism in Latilactobacillus curvatus
Subsystem of Latilactobacillus_curvatus_ELA204092_testmultiplegenomes (TheMEMOLab/SalmonMicrobialGenomeAtlas_SMGA), a genome-scale metabolic model of Latilactobacillus curvatus. It holds 18 reactions and 1 gene.

reaction | equation | compartment | EC | gene rule | PMID
Hydrolysis of L-alanyl-L-aspartate | L-alanyl-L-aspartate + H2O <=> L-alanine + L-aspartate | cytosol | - | Latilactobacillus_curvatus_ELA204092__testmultiplegenomes.RAST.CDS.1576 | -
Hydrolysis of L-alanyl-L-glutamine | L-alanyl-L-glutamine + H2O <=> L-alanine + L-glutamine | cytosol | - | Latilactobacillus_curvatus_ELA204092__testmultiplegenomes.RAST.CDS.1576 | -
Hydrolysis of L-alanyl-L-glutamate | L-alanyl-L-glutamate + H2O <=> L-alanine + L-glutamate | cytosol | - | Latilactobacillus_curvatus_ELA204092__testmultiplegenomes.RAST.CDS.1576 | -
Hydrolysis of L-alanylglycine | L-alanylglycine + H2O <=> L-alanine + Glycine | cytosol | - | Latilactobacillus_curvatus_ELA204092__testmultiplegenomes.RAST.CDS.1576 | -
Hydrolysis of L-alanyl-L-histidine | L-alanyl-L-histidine + H2O <=> L-alanine + L-histidine | cytosol | - | Latilactobacillus_curvatus_ELA204092__testmultiplegenomes.RAST.CDS.1576 | -
Hydrolysis of L-alanyl-L-leucine | L-alanyl-L-leucine + H2O <=> L-alanine + L-leucine | cytosol | - | Latilactobacillus_curvatus_ELA204092__testmultiplegenomes.RAST.CDS.1576 | -
Hydrolysis of L-alanyl-L-threonine | L-alanyl-L-threonine + H2O <=> L-alanine + L-threonine | cytosol | - | Latilactobacillus_curvatus_ELA204092__testmultiplegenomes.RAST.CDS.1576 | -
Hydrolysis of L-methionyl-L-alanine | H2O + L-methionyl-L-alanine <=> L-alanine + L-methionine | cytosol | - | Latilactobacillus_curvatus_ELA204092__testmultiplegenomes.RAST.CDS.1576 | -
Hydrolysis of Glycyl-L-methionine | Glycyl-L-methionine + H2O <=> Glycine + L-methionine | cytosol | - | Latilactobacillus_curvatus_ELA204092__testmultiplegenomes.RAST.CDS.1576 | -
Hydrolysis of Glycyl-L-asparagine | Glycyl-L-asparagine + H2O <=> L-asparagine + Glycine | cytosol | - | Latilactobacillus_curvatus_ELA204092__testmultiplegenomes.RAST.CDS.1576 | -
Hydrolysis of Glycyl-L-aspartate | Glycyl-L-aspartate + H2O <=> L-aspartate + Glycine | cytosol | - | Latilactobacillus_curvatus_ELA204092__testmultiplegenomes.RAST.CDS.1576 | -
Hydrolysis of Glycyl-L-glutamine | Glycyl-L-glutamine + H2O <=> L-glutamine + Glycine | cytosol | - | Latilactobacillus_curvatus_ELA204092__testmultiplegenomes.RAST.CDS.1576 | -
Hydrolysis of Glycyl-L-glutamate | Glycyl-L-glutamate + H2O <=> L-glutamate + Glycine | cytosol | - | Latilactobacillus_curvatus_ELA204092__testmultiplegenomes.RAST.CDS.1576 | -
Hydrolysis of Glycylleucine | Glycylleucine + H2O <=> Glycine + L-leucine | cytosol | 3.4.11.2 | Latilactobacillus_curvatus_ELA204092__testmultiplegenomes.RAST.CDS.1576 | -
Hydrolysis of Glycylphenylalanine | Glycylphenylalanine + H2O <=> Glycine + L-phenylalanine | cytosol | 3.4.11.2, 3.4.13 | Latilactobacillus_curvatus_ELA204092__testmultiplegenomes.RAST.CDS.1576 | -
Hydrolysis of Prolylglycine | Glycylproline + H2O <=> Glycine + L-proline | cytosol | 3.4.13.18 | Latilactobacillus_curvatus_ELA204092__testmultiplegenomes.RAST.CDS.1576 | -
Hydrolysis of Glycyl-L-tyrosine | Glycyl-L-tyrosine + H2O <=> Glycine + L-tyrosine | cytosol | - | Latilactobacillus_curvatus_ELA204092__testmultiplegenomes.RAST.CDS.1576 | -
Gly-Cys aminopeptidase | Gly-Cys + H2O => L-cysteine + Glycine | cytosol | - | Latilactobacillus_curvatus_ELA204092__testmultiplegenomes.RAST.CDS.1576 | -